One subsystem of The Consensus Genome-Scale Metabolic Model of Yeast (hongzhonglu/digital_cell_course), a genome-scale metabolic model of Saccharomyces cerevisiae S288C: 11 reactions and 54 genes.

1. ATP synthase, EC 3.6.3.14
   ADP [mitochondrion] + 3 H+ [cytoplasm] + phosphate [mitochondrion] -> ATP [mitochondrion] + 2 H+ [mitochondrion] + H2O [mitochondrion]
   Genes: ATP8 [Q0080] and ATP6 [Q0085] and OLI1 [Q0130] and ATP1 [YBL099W] and ATP3 [YBR039W] and ATP16 [YDL004W] and ATP5 [YDR298C] and ATP17 [YDR377W] and ATP2 [YJR121W] and ATP7 [YKL016C] and ATP14 [YLR295C] and ATP18 [YML081C-A] and ATP4 [YPL078C] and ATP15 [YPL271W] and TIM11 [YDR322C-A] and ATP20 [YPR020W] and ATP19 [YOL077W-A]
   Evidence: PMID 6223276, 10576729

2. inorganic diphosphatase, EC 3.6.1.1
   diphosphate + H2O -> H+ + 2 phosphate  (cytoplasm)
   Genes: IPP1 [YBR011C]
   Evidence: PMID 8224193

3. NADH dehydrogenase, cytosolic/mitochondrial, EC 1.6.5.9
   H+ [cytoplasm] + NADH [cytoplasm] + ubiquinone-6 [mitochondrion] -> NAD [cytoplasm] + ubiquinol-6 [mitochondrion]
   Genes: NDE2 [YDL085W] or NDE1 [YMR145C]
   Evidence: PMID 9733747

4. NADH:ubiquinone oxidoreductase, EC 1.6.5.9
   H+ + NADH + ubiquinone-6 -> NAD + ubiquinol-6  (mitochondrion)
   Genes: NDI1 [YML120C]

5. polyphosphate phosphohydrolase, v, EC 3.6.1.10, 3.6.1.11
   H2O + polyphosphate <-> H+ + 2 phosphate  (vacuole)
   Genes: PPX1 [YHR201C] or PPN1 [YDR452W]
   Note: Volatile esters and polyphosphate curation (PR #337)

6. polyphosphate phosphohydrolase, m, EC 3.6.1.10, 3.6.1.11
   H2O + polyphosphate <-> H+ + 2 phosphate  (mitochondrion)
   Genes: PPX1 [YHR201C] or PPN1 [YDR452W]
   Note: Volatile esters and polyphosphate curation (PR #337)

7. polyphosphate phosphohydrolase, n, EC 3.6.1.10, 3.6.1.11
   H2O + polyphosphate <-> H+ + 2 phosphate  (nucleus)
   Genes: PPX1 [YHR201C] or PPN1 [YDR452W]
   Note: Volatile esters and polyphosphate curation (PR #337)

8. ferrocytochrome-c:hydrogen-peroxide oxidoreductase, EC 1.11.1.5
   2 ferrocytochrome c + hydrogen peroxide -> 2 ferricytochrome c + 2 H2O  (mitochondrion)
   Genes: (CYC7 [YEL039C] and CCP1 [YKR066C]) or (CYC1 [YJR048W] and CCP1 [YKR066C])
   Note: MetaNetX ID curated (PR #220)

9. ubiquinol:ferricytochrome c reductase, EC 1.10.2.2
   2 ferricytochrome c [mitochondrion] + 1.266 H+ [mitochondrion] + ubiquinol-6 [mitochondrion] -> 2 ferrocytochrome c [mitochondrion] + 2.532 H+ [cytoplasm] + ubiquinone-6 [mitochondrion]
   Genes: (COB [Q0105] and COR1 [YBL045C] and QCR7 [YDR529C] and RIP1 [YEL024W] and CYC7 [YEL039C] and QCR6 [YFR033C] and QCR9 [YGR183C] and QCR10 [YHR001W-A] and QCR8 [YJL166W] and CYT1 [YOR065W] and QCR2 [YPR191W]) or (COB [Q0105] and COR1 [YBL045C] and QCR7 [YDR529C] and RIP1 [YEL024W] and QCR6 [YFR033C] and QCR9 [YGR183C] and QCR10 [YHR001W-A] and QCR8 [YJL166W] and CYC1 [YJR048W] and CYT1 [YOR065W] and QCR2 [YPR191W])

10. ferrocytochrome-c:oxygen oxidoreductase, EC 1.9.3.1
   ferrocytochrome c [mitochondrion] + 1.266 H+ [mitochondrion] + 0.25 oxygen [mitochondrion] -> ferricytochrome c [mitochondrion] + 0.633 H+ [cytoplasm] + 0.5 H2O [mitochondrion]
   Genes: (COX1 [Q0045] and COX2 [Q0250] and COX3 [Q0275] and COX9 [YDL067C] and CYC7 [YEL039C] and COX4 [YGL187C] and COX13 [YGL191W] and COX6 [YHR051W] and COX5B [YIL111W] and COX12 [YLR038C] and COX8 [YLR395C] and COX7 [YMR256C]) or (COX1 [Q0045] and COX2 [Q0250] and COX3 [Q0275] and COX9 [YDL067C] and CYC7 [YEL039C] and COX4 [YGL187C] and COX13 [YGL191W] and COX6 [YHR051W] and COX12 [YLR038C] and COX8 [YLR395C] and COX7 [YMR256C] and COX5A [YNL052W]) or (COX1 [Q0045] and COX2 [Q0250] and COX3 [Q0275] and COX9 [YDL067C] and COX4 [YGL187C] and COX13 [YGL191W] and COX6 [YHR051W] and COX5B [YIL111W] and CYC1 [YJR048W] and COX12 [YLR038C] and COX8 [YLR395C] and COX7 [YMR256C]) or (COX1 [Q0045] and COX2 [Q0250] and COX3 [Q0275] and COX9 [YDL067C] and COX4 [YGL187C] and COX13 [YGL191W] and COX6 [YHR051W] and CYC1 [YJR048W] and COX12 [YLR038C] and COX8 [YLR395C] and COX7 [YMR256C] and COX5A [YNL052W]) or (COX1 [Q0045] and COX2 [Q0250] and COX3 [Q0275] and COX9 [YDL067C] and COX23 [YHR116W] and COX20 [YDR231C] and COX18 [YGR062C] and COX16 [YJL003W] and COX11 [YPL132W] and COX19 [YLL018C-A])
   Evidence: PMID 21964735
   Note: MetaNetX ID curated (PR #220)

11. thiosulfate:ferricytochrome-c oxidoreductase, EC 1.8.2.2
   2 ferricytochrome c [mitochondrion] + 2 thiosulfate [cytoplasm] <-> 2 ferrocytochrome c [mitochondrion] + tetrathionate [cytoplasm]
   Note: added after the Biolog update (PR #149); R00029;tetrathionate_S Source | MetaNetX ID curated (PR #220) | KEGG ID curated (PR #220) | model.S(2597,3743) curated (PR #222) | model.S(2598,3743) curated (PR #222)

Genes: ATP8, ATP6, OLI1, ATP1, ATP3, ATP16, ATP5, ATP17, ATP2, ATP7, ATP14, ATP18, ATP4, ATP15, TIM11, ATP20, ATP19, CYC7, CCP1, CYC1, COX1, COX2, COX3, COX9, COX4, COX13, COX6, COX5B, COX12, COX8, COX7, COX5A, COX23, COX20, COX18, COX16, COX11, COX19, COB, COR1, QCR7, RIP1, QCR6, QCR9, QCR10, QCR8, CYT1, QCR2, IPP1, NDE2, NDE1, NDI1, PPX1, PPN1

Subsystem: Oxidative phosphorylation